modelPP_SOD (edkerk/pcSecYeastSpecies): Reactions with no subsystem (part 50 of 128)
Organism: Komagataella phaffii GS115
18082 reactions and 849 genes.

8330. PAS FragB 0027 M8 GLNG Golgi N linked glycosylation II sec MPOLI complex (PAS_FragB_0027_GLNG_Golgi_N_linked_glycosylation_II_sec_MPOLI_complex)
   1.8 GDP-D-mannose + PAS_FragB_0027_M8_GNG_G1 → 1.8 GDP + PAS_FragB_0027_M8_GNG_G2  (Golgi)

8331. PAS FragB 0027 M8 GLNG Golgi N linked glycosylation III sec MPoLII complex (PAS_FragB_0027_GLNG_Golgi_N_linked_glycosylation_III_sec_MPoLII_complex)
   6 GDP-D-mannose + PAS_FragB_0027_M8_GNG_G2 → 6 GDP + PAS_FragB_0027_M8_GNG_G3  (Golgi)

8332. PAS FragB 0027 M8 GLNG Golgi N linked glycosylation II sec Mnn2pA complex (PAS_FragB_0027_GLNG_Golgi_N_linked_glycosylation_II_sec_Mnn2pA_complex)
   0.2 GDP-D-mannose + PAS_FragB_0027_M8_GNG_G3 → 0.2 GDP + PAS_FragB_0027_M8_GNG_G4  (Golgi)

8333. PAS_FragB_0027_M8_GNG_G4 Mature (PAS_FragB_0027_Mature)
   PAS_FragB_0027_M8_GNG_G4 → PAS_FragB_0027_M8_GNG_G4_mature  (Golgi)

8334. PAS FragB 0027 M8 GNG G4 mature transportFromGolgiToOthercompartment (PAS_FragB_0027_transportFromGolgiToOthercompartment)
   PAS_FragB_0027_M8_GNG_G4_mature → PAS_FragB_0027_folding  (Golgi)

8335. sec_Apl6p_Aps3p_Apm3p_Apl5p_Vam3p_Clc1p_Chc1p_Arf1p_Swa2p_Vps1p_complex_formation
   PAS_chr1-4_0644_folding [cytoplasm] + PAS_chr2-2_0087_folding [Golgi] + PAS_chr2-2_0415_folding [cytoplasm] + PAS_chr3_0122_folding [cytoplasm] + PAS_chr2-1_0788_folding [cytoplasm] + PAS_FragB_0027_folding [Golgi] + PAS_chr2-2_0350_folding [vacuolar membrane] + PAS_chr1-4_0158_folding [cytoplasm] + PAS_chr1-4_0546_folding [cytoplasm] + PAS_chr4_0746_folding [cytoplasm] → sec_Apl6p_Aps3p_Apm3p_Apl5p_Vam3p_Clc1p_Chc1p_Arf1p_Swa2p_Vps1p_complex [cytoplasm]

8336. PAS FragB 0027 M8 GLNG Golgi N linked glycosylation II sec Mnn2pB complex (PAS_FragB_0027_GLNG_Golgi_N_linked_glycosylation_II_sec_Mnn2pB_complex)
   0.2 GDP-D-mannose + PAS_FragB_0027_M8_GNG_G3 → 0.2 GDP + PAS_FragB_0027_M8_GNG_G4  (Golgi)

8337. PAS FragB 0027 M8 GLNG Golgi N linked glycosylation II sec Mnn2pC complex (PAS_FragB_0027_GLNG_Golgi_N_linked_glycosylation_II_sec_Mnn2pC_complex)
   0.2 GDP-D-mannose + PAS_FragB_0027_M8_GNG_G3 → 0.2 GDP + PAS_FragB_0027_M8_GNG_G4  (Golgi)

8338. PAS FragB 0071 ERAD misfold sec Kar2p complex (PAS_FragB_0071_misfold_ERAD_sec_Kar2p_complex)
   15 ATP + 15 H2O + PAS_FragB_0071 → 15 ADP + 15 Phosphate + 15 H+ + PAS_FragB_0071_misf  (endoplasmic reticulum)

8339. PAS_FragB_0071_ERAD2B
   PAS_FragB_0071_misf → PAS_FragB_0071_misf_G1  (endoplasmic reticulum)

8340. PAS_FragB_0071_ER no real function3 (PAS_FragB_0071_ERAD3B)
   PAS_FragB_0071_misf_G1 → PAS_FragB_0071_misf_G2  (endoplasmic reticulum)

8341. PAS_FragB_0071_ER no real function4 (PAS_FragB_0071_ERAD4B)
   PAS_FragB_0071_misf_G2 → PAS_FragB_0071_misf_G3  (endoplasmic reticulum)

8342. PAS FragB 0071 GPImisfoldII (PAS_FragB_0071_ERAD5B)
   PAS_FragB_0071_misf_G3 → PAS_FragB_0071_misf_G4  (endoplasmic reticulum)

8343. PAS FragB 0071 sec Ubc6p Ubc7p Hrd1p Hrd3p Der1p complex (PAS_FragB_0071_ERADM_sec_Ubc6p_Ubc7p_Hrd1p_Hrd3p_Der1p_complex)
   PAS_FragB_0071_misf_G4 → PAS_FragB_0071_misf_G5  (endoplasmic reticulum)

8344. PAS_FragB_0071_ERADM2_sec_Ubc6p_Ubc7p_Doa10p_complex
   PAS_FragB_0071_misf_G4 → PAS_FragB_0071_misf_G5  (endoplasmic reticulum)

8345. PAS_FragB_0071_cycle_accumulation
   PAS_FragB_0071_misf → PAS_FragB_0071_misf2  (endoplasmic reticulum)

8346. PAS FragB 0071 cycle accumulation sec acc kar2p complex (PAS_FragB_0071_cycle_accumulation_sec_acc_Kar2p_complex)
   150 ATP + 150 H2O + PAS_FragB_0071_misf2 → 150 ADP + 150 Phosphate + 150 H+ + PAS_FragB_0071_misfolding_acc  (endoplasmic reticulum)

8347. PAS FragB 0071 ERAD sec Dsk2p Rad23p Uba1p complex (PAS_FragB_0071_ERAD7C_sec_Dsk2p_Rad23p_Uba1p_complex)
   PAS_FragB_0071_misf_G6 → PAS_FragB_0071_misfolding  (cytoplasm)

8348. PAS_FragB_0071_degradation_misfolding_c
   PAS_FragB_0071_misfolding → PAS_FragB_0071_subunit  (cytoplasm)

8349. r_PAS_FragB_0071_subunit_degradation
   737 H2O + 737 ATP + PAS_FragB_0071_subunit → 737 H+ + 737 Phosphate + 15 L-Glutamine + 30 L-Glutamate + 737 ADP + 11 L-Methionine + 55 L-Serine + 45 L-Alanine + 18 L-Aspartate + 35 Glycine + 24 L-Asparagine + 23 L-Arginine + 15 L-Tryptophan + 39 L-Phenylalanine + 16 L-Lysine + 17 L-Tyrosine + 33 L-Threonine + 5 L-Cysteine + 69 L-Leucine + 13 L-Histidine + 44 L-Valine + 19 L-Proline + 42 L-Isoleucine  (cytoplasm)

8350. PAS_FragB_0071_COPII_TransM_ERGL1B_sec_Sec12p_Sar1p_Sec23p_Sec24p_Bet1p_Bos1p_complex Pre budding complex forming for soluble proteins (PAS_FragB_0071_COPII_TransM_ERGL1B_sec_Sec12p_Sar1p_Sec23p_Sec24p_Bet1p_Bos1p_complex)
   H2O + GTP + PAS_FragB_0071 → Phosphate + H+ + GDP + PAS_FragB_0071_COP_coated  (endoplasmic reticulum)

8351. PAS_FragB_0071_COPII_TransM_ERGL1B_sec_Sec12p_Sar1p_Shl23p_Lst1p_Bet1p_Bos1p_complex Pre budding complex forming for soluble proteins (PAS_FragB_0071_COPII_TransM_ERGL1B_sec_Sec12p_Sar1p_Shl23p_Lst1p_Bet1p_Bos1p_complex)
   H2O + GTP + PAS_FragB_0071 → Phosphate + H+ + GDP + PAS_FragB_0071_COP_coated  (endoplasmic reticulum)

8352. PAS_FragB_0071 Mature (PAS_FragB_0071_Mature)
   PAS_FragB_0071 → PAS_FragB_0071_mature  (Golgi)

8353. PAS_chr1-1_0011_DSB_PDI_BIP_NEFS_complex Formation of folding complex with Kar2ATP and disulfide bond formation (PAS_chr1-1_0011_DSB_sec_BIP_NEFS_complex)
   13.175 ATP + 13.175 H2O + PAS_chr1-1_0011 → 13.175 ADP + 13.175 Phosphate + 13.175 H+ + PAS_chr1-1_0011_Kar2ATPcplx  (endoplasmic reticulum)

8354. PAS chr1-1 0011 DSB ERAD sec Dsk2p Rad23p Uba1p complex (PAS_chr1-1_0011_ERAD7C_sec_Dsk2p_Rad23p_Uba1p_complex)
   PAS_chr1-1_0011_DSB_misf_G6 → PAS_chr1-1_0011_misfolding  (cytoplasm)

8355. PAS_chr1-1_0011_degradation_misfolding_c
   PAS_chr1-1_0011_misfolding → PAS_chr1-1_0011_subunit  (cytoplasm)

8356. r_PAS_chr1-1_0011_subunit_degradation
   659 H2O + 659 ATP + PAS_chr1-1_0011_subunit → 659 H+ + 659 Phosphate + 27 L-Glutamine + 35 L-Glutamate + 659 ADP + 3 L-Methionine + 37 L-Serine + 16 L-Alanine + 42 L-Aspartate + 27 Glycine + 38 L-Asparagine + 14 L-Arginine + 7 L-Tryptophan + 25 L-Phenylalanine + 38 L-Lysine + 21 L-Tyrosine + 21 L-Threonine + 10 L-Cysteine + 58 L-Leucine + 10 L-Histidine + 29 L-Valine + 19 L-Proline + 31 L-Isoleucine  (cytoplasm)

8357. PAS_chr1-1_0011_DSB Mature (PAS_chr1-1_0011_Mature)
   PAS_chr1-1_0011_DSB → PAS_chr1-1_0011_DSB_mature  (Golgi)

8358. PAS chr1-1 0023 ERAD misfold sec Kar2p complex (PAS_chr1-1_0023_misfold_ERAD_sec_Kar2p_complex)
   2 ATP + 2 H2O + PAS_chr1-1_0023 → 2 ADP + 2 Phosphate + 2 H+ + PAS_chr1-1_0023_misf  (endoplasmic reticulum)

8359. PAS_chr1-1_0023_ERAD2B
   PAS_chr1-1_0023_misf → PAS_chr1-1_0023_misf_G1  (endoplasmic reticulum)

8360. PAS_chr1-1_0023_ER no real function3 (PAS_chr1-1_0023_ERAD3B)
   PAS_chr1-1_0023_misf_G1 → PAS_chr1-1_0023_misf_G2  (endoplasmic reticulum)

8361. PAS_chr1-1_0023_ER no real function4 (PAS_chr1-1_0023_ERAD4B)
   PAS_chr1-1_0023_misf_G2 → PAS_chr1-1_0023_misf_G3  (endoplasmic reticulum)

8362. PAS chr1-1 0023 GPImisfoldII (PAS_chr1-1_0023_ERAD5B)
   PAS_chr1-1_0023_misf_G3 → PAS_chr1-1_0023_misf_G4  (endoplasmic reticulum)

8363. PAS chr1-1 0023 sec Ubc6p Ubc7p Hrd1p Hrd3p Der1p complex (PAS_chr1-1_0023_ERADM_sec_Ubc6p_Ubc7p_Hrd1p_Hrd3p_Der1p_complex)
   PAS_chr1-1_0023_misf_G4 → PAS_chr1-1_0023_misf_G5  (endoplasmic reticulum)

8364. PAS_chr1-1_0023_ERADM2_sec_Ubc6p_Ubc7p_Doa10p_complex
   PAS_chr1-1_0023_misf_G4 → PAS_chr1-1_0023_misf_G5  (endoplasmic reticulum)

8365. PAS_chr1-1_0023_cycle_accumulation
   PAS_chr1-1_0023_misf → PAS_chr1-1_0023_misf2  (endoplasmic reticulum)

8366. PAS chr1-1 0023 cycle accumulation sec acc kar2p complex (PAS_chr1-1_0023_cycle_accumulation_sec_acc_Kar2p_complex)
   20 ATP + 20 H2O + PAS_chr1-1_0023_misf2 → 20 ADP + 20 Phosphate + 20 H+ + PAS_chr1-1_0023_misfolding_acc  (endoplasmic reticulum)

8367. PAS chr1-1 0023 ERAD sec Dsk2p Rad23p Uba1p complex (PAS_chr1-1_0023_ERAD7C_sec_Dsk2p_Rad23p_Uba1p_complex)
   PAS_chr1-1_0023_misf_G6 → PAS_chr1-1_0023_misfolding  (cytoplasm)

8368. PAS_chr1-1_0023_degradation_misfolding_c
   PAS_chr1-1_0023_misfolding → PAS_chr1-1_0023_subunit  (cytoplasm)

8369. r_PAS_chr1-1_0023_subunit_degradation
   55 H2O + 55 ATP + PAS_chr1-1_0023_subunit → 55 H+ + 55 Phosphate + L-Glutamine + L-Glutamate + 55 ADP + 3 L-Methionine + L-Serine + L-Alanine + 4 Glycine + 2 L-Arginine + L-Phenylalanine + 5 L-Lysine + 3 L-Tyrosine + L-Threonine + L-Cysteine + 4 L-Leucine + L-Histidine + 8 L-Valine + 2 L-Proline + 5 L-Isoleucine  (cytoplasm)

8370. PAS_chr1-1_0023_COPII_TransM_ERGL1B_sec_Sec12p_Sar1p_Sec23p_Sec24p_Bet1p_Bos1p_complex Pre budding complex forming for soluble proteins (PAS_chr1-1_0023_COPII_TransM_ERGL1B_sec_Sec12p_Sar1p_Sec23p_Sec24p_Bet1p_Bos1p_complex)
   H2O + GTP + PAS_chr1-1_0023 → Phosphate + H+ + GDP + PAS_chr1-1_0023_COP_coated  (endoplasmic reticulum)

8371. PAS_chr1-1_0023_COPII_TransM_ERGL1B_sec_Sec12p_Sar1p_Shl23p_Lst1p_Bet1p_Bos1p_complex Pre budding complex forming for soluble proteins (PAS_chr1-1_0023_COPII_TransM_ERGL1B_sec_Sec12p_Sar1p_Shl23p_Lst1p_Bet1p_Bos1p_complex)
   H2O + GTP + PAS_chr1-1_0023 → Phosphate + H+ + GDP + PAS_chr1-1_0023_COP_coated  (endoplasmic reticulum)

8372. PAS_chr1-1_0023 Mature (PAS_chr1-1_0023_Mature)
   PAS_chr1-1_0023 → PAS_chr1-1_0023_mature  (Golgi)

8373. PAS chr1-1 0035 ERAD misfold sec Kar2p complex (PAS_chr1-1_0035_misfold_ERAD_sec_Kar2p_complex)
   18 ATP + 18 H2O + PAS_chr1-1_0035 → 18 ADP + 18 Phosphate + 18 H+ + PAS_chr1-1_0035_misf  (endoplasmic reticulum)

8374. PAS_chr1-1_0035_ERAD2B
   PAS_chr1-1_0035_misf → PAS_chr1-1_0035_misf_G1  (endoplasmic reticulum)

8375. PAS_chr1-1_0035_ER no real function3 (PAS_chr1-1_0035_ERAD3B)
   PAS_chr1-1_0035_misf_G1 → PAS_chr1-1_0035_misf_G2  (endoplasmic reticulum)

8376. PAS_chr1-1_0035_ER no real function4 (PAS_chr1-1_0035_ERAD4B)
   PAS_chr1-1_0035_misf_G2 → PAS_chr1-1_0035_misf_G3  (endoplasmic reticulum)

8377. PAS chr1-1 0035 GPImisfoldII (PAS_chr1-1_0035_ERAD5B)
   PAS_chr1-1_0035_misf_G3 → PAS_chr1-1_0035_misf_G4  (endoplasmic reticulum)

8378. PAS_chr1-1_0035_Survaliancecplx formation of misfoled protein_Yos9p_Hrd3p_Hrd1p_Usa1p_Der1p (PAS_chr1-1_0035_ERADL_sec_Ubc6p_Ubc7p_Yos9p_Hrd1p_Hrd3p_Der1p_Usa1p_complex)
   PAS_chr1-1_0035_misf_G4 → PAS_chr1-1_0035_misf_G5  (endoplasmic reticulum)

8379. PAS_chr1-1_0035_cycle_accumulation
   PAS_chr1-1_0035_misf → PAS_chr1-1_0035_misf2  (endoplasmic reticulum)

8380. PAS chr1-1 0035 cycle accumulation sec acc kar2p complex (PAS_chr1-1_0035_cycle_accumulation_sec_acc_Kar2p_complex)
   180 ATP + 180 H2O + PAS_chr1-1_0035_misf2 → 180 ADP + 180 Phosphate + 180 H+ + PAS_chr1-1_0035_misfolding_acc  (endoplasmic reticulum)

8381. PAS chr1-1 0035 ERAD sec Dsk2p Rad23p Uba1p complex (PAS_chr1-1_0035_ERAD7C_sec_Dsk2p_Rad23p_Uba1p_complex)
   PAS_chr1-1_0035_misf_G6 → PAS_chr1-1_0035_misfolding  (cytoplasm)

8382. PAS_chr1-1_0035_degradation_misfolding_c
   PAS_chr1-1_0035_misfolding → PAS_chr1-1_0035_subunit  (cytoplasm)

8383. r_PAS_chr1-1_0035_subunit_degradation
   887 H2O + 887 ATP + PAS_chr1-1_0035_subunit → 887 H+ + 887 Phosphate + 42 L-Glutamine + 51 L-Glutamate + 887 ADP + 5 L-Methionine + 80 L-Serine + 31 L-Alanine + 33 L-Aspartate + 23 Glycine + 51 L-Asparagine + 33 L-Arginine + 2 L-Tryptophan + 27 L-Phenylalanine + 32 L-Lysine + 20 L-Tyrosine + 30 L-Threonine + 4 L-Cysteine + 67 L-Leucine + 19 L-Histidine + 48 L-Valine + 44 L-Proline + 42 L-Isoleucine  (cytoplasm)

8384. PAS_chr1-1_0035_s_COPII_normal_ERGL1A_sec_Sec12p_Sar1p_Sec23p_Sec24p_Erv29p_Bet1p_Bos1p_complex Pre budding complex forming for soluble proteins (PAS_chr1-1_0035_COPII_normal_ERGL1A_sec_Sec12p_Sar1p_Sec23p_Sec24p_Erv29p_Bet1p_Bos1p_complex)
   H2O + GTP + PAS_chr1-1_0035 → Phosphate + H+ + GDP + PAS_chr1-1_0035_COP_coated  (endoplasmic reticulum)

8385. PAS_chr1-1_0035_s_COPII_normal_ERGL1A_sec_Sec12p_Sar1p_Shl23p_Lst1p_Erv29p_Bet1p_Bos1p_complex Pre budding complex forming for soluble proteins (PAS_chr1-1_0035_COPII_normal_ERGL1A_sec_Sec12p_Sar1p_Shl23p_Lst1p_Erv29p_Bet1p_Bos1p_complex)
   H2O + GTP + PAS_chr1-1_0035 → Phosphate + H+ + GDP + PAS_chr1-1_0035_COP_coated  (endoplasmic reticulum)

8386. PAS_chr1-1_0035 Mature (PAS_chr1-1_0035_Mature)
   PAS_chr1-1_0035 → PAS_chr1-1_0035_mature  (Golgi)

8387. PAS_chr1-1_0084_degradation_misfolding_c
   PAS_chr1-1_0084_misfolding → PAS_chr1-1_0084_subunit  (cytoplasm)

8388. r_PAS_chr1-1_0084_subunit_degradation
   687 H2O + 687 ATP + PAS_chr1-1_0084_subunit → 687 H+ + 687 Phosphate + 29 L-Glutamine + 49 L-Glutamate + 687 ADP + 6 L-Methionine + 45 L-Serine + 21 L-Alanine + 35 L-Aspartate + 19 Glycine + 19 L-Asparagine + 19 L-Arginine + 6 L-Tryptophan + 34 L-Phenylalanine + 37 L-Lysine + 15 L-Tyrosine + 26 L-Threonine + 4 L-Cysteine + 55 L-Leucine + 14 L-Histidine + 26 L-Valine + 30 L-Proline + 41 L-Isoleucine  (cytoplasm)

8389. PAS chr1-1 0084 OG M1 GLOG Golgi O linked manosylation I sec KTR complex (PAS_chr1-1_0084_GLOG_Golgi_O_linked_manosylation_I_sec_KTR_complex)
   4 GDP-D-mannose + PAS_chr1-1_0084_OG_M1 → 4 GDP + PAS_chr1-1_0084_OG_M1_GOG_G1  (Golgi)

8390. PAS_chr1-1_0084_OG_M1_GOG_G1 Mature (PAS_chr1-1_0084_Mature)
   PAS_chr1-1_0084_OG_M1_GOG_G1 → PAS_chr1-1_0084_OG_M1_GOG_G1_mature  (Golgi)

8391. PAS_chr1-1_0123_degradation_misfolding_c
   PAS_chr1-1_0123_misfolding → PAS_chr1-1_0123_subunit  (cytoplasm)

8392. r_PAS_chr1-1_0123_subunit_degradation
   1229 H2O + 1229 ATP + PAS_chr1-1_0123_subunit → 1229 H+ + 1229 Phosphate + 19 L-Glutamine + 38 L-Glutamate + 1229 ADP + 16 L-Methionine + 74 L-Serine + 65 L-Alanine + 41 L-Aspartate + 79 Glycine + 29 L-Asparagine + 40 L-Arginine + 20 L-Tryptophan + 57 L-Phenylalanine + 33 L-Lysine + 43 L-Tyrosine + 57 L-Threonine + 8 L-Cysteine + 115 L-Leucine + 24 L-Histidine + 79 L-Valine + 44 L-Proline + 66 L-Isoleucine  (cytoplasm)

8393. PAS chr1-1 0123 OG M1 M8 GLNG Golgi N linked glycosylation I sec Och1p complex (PAS_chr1-1_0123_GLNG_Golgi_N_linked_glycosylation_I_sec_Och1p_complex)
   2 GDP-D-mannose + PAS_chr1-1_0123_OG_M1_M8 → 2 GDP + PAS_chr1-1_0123_OG_M1_M8_GNG_G1  (Golgi)

8394. PAS chr1-1 0123 OG M1 M8 GLNG Golgi N linked glycosylation II sec MPOLI complex (PAS_chr1-1_0123_GLNG_Golgi_N_linked_glycosylation_II_sec_MPOLI_complex)
   3.6 GDP-D-mannose + PAS_chr1-1_0123_OG_M1_M8_GNG_G1 → 3.6 GDP + PAS_chr1-1_0123_OG_M1_M8_GNG_G2  (Golgi)

8395. PAS chr1-1 0123 OG M1 M8 GLNG Golgi N linked glycosylation III sec MPoLII complex (PAS_chr1-1_0123_GLNG_Golgi_N_linked_glycosylation_III_sec_MPoLII_complex)
   12 GDP-D-mannose + PAS_chr1-1_0123_OG_M1_M8_GNG_G2 → 12 GDP + PAS_chr1-1_0123_OG_M1_M8_GNG_G3  (Golgi)

8396. PAS chr1-1 0123 OG M1 M8 GLNG Golgi N linked glycosylation II sec Mnn2pA complex (PAS_chr1-1_0123_GLNG_Golgi_N_linked_glycosylation_II_sec_Mnn2pA_complex)
   0.4 GDP-D-mannose + PAS_chr1-1_0123_OG_M1_M8_GNG_G3 → 0.4 GDP + PAS_chr1-1_0123_OG_M1_M8_GNG_G4  (Golgi)

8397. PAS chr1-1 0123 OG M1 M8 GNG G4 GLOG Golgi O linked manosylation I sec KTR complex (PAS_chr1-1_0123_GLOG_Golgi_O_linked_manosylation_I_sec_KTR_complex)
   2 GDP-D-mannose + PAS_chr1-1_0123_OG_M1_M8_GNG_G4 → 2 GDP + PAS_chr1-1_0123_OG_M1_M8_GNG_G4_GOG_G1  (Golgi)

8398. PAS_chr1-1_0123_OG_M1_M8_GNG_G4_GOG_G1 Mature (PAS_chr1-1_0123_Mature)
   PAS_chr1-1_0123_OG_M1_M8_GNG_G4_GOG_G1 → PAS_chr1-1_0123_OG_M1_M8_GNG_G4_GOG_G1_mature  (Golgi)

8399. PAS chr1-1 0123 OG M1 M8 GLNG Golgi N linked glycosylation II sec Mnn2pB complex (PAS_chr1-1_0123_GLNG_Golgi_N_linked_glycosylation_II_sec_Mnn2pB_complex)
   0.4 GDP-D-mannose + PAS_chr1-1_0123_OG_M1_M8_GNG_G3 → 0.4 GDP + PAS_chr1-1_0123_OG_M1_M8_GNG_G4  (Golgi)

8400. PAS chr1-1 0123 OG M1 M8 GLNG Golgi N linked glycosylation II sec Mnn2pC complex (PAS_chr1-1_0123_GLNG_Golgi_N_linked_glycosylation_II_sec_Mnn2pC_complex)
   0.4 GDP-D-mannose + PAS_chr1-1_0123_OG_M1_M8_GNG_G3 → 0.4 GDP + PAS_chr1-1_0123_OG_M1_M8_GNG_G4  (Golgi)

8401. PAS chr1-1 0237 ERAD misfold sec Kar2p complex (PAS_chr1-1_0237_misfold_ERAD_sec_Kar2p_complex)
   9 ATP + 9 H2O + PAS_chr1-1_0237 → 9 ADP + 9 Phosphate + 9 H+ + PAS_chr1-1_0237_misf  (endoplasmic reticulum)

8402. PAS_chr1-1_0237_ERAD2B
   PAS_chr1-1_0237_misf → PAS_chr1-1_0237_misf_G1  (endoplasmic reticulum)

8403. PAS_chr1-1_0237_ER no real function3 (PAS_chr1-1_0237_ERAD3B)
   PAS_chr1-1_0237_misf_G1 → PAS_chr1-1_0237_misf_G2  (endoplasmic reticulum)

8404. PAS_chr1-1_0237_ER no real function4 (PAS_chr1-1_0237_ERAD4B)
   PAS_chr1-1_0237_misf_G2 → PAS_chr1-1_0237_misf_G3  (endoplasmic reticulum)

8405. PAS chr1-1 0237 GPImisfoldII (PAS_chr1-1_0237_ERAD5B)
   PAS_chr1-1_0237_misf_G3 → PAS_chr1-1_0237_misf_G4  (endoplasmic reticulum)

8406. PAS_chr1-1_0237_Survaliancecplx formation of misfoled protein_Yos9p_Hrd3p_Hrd1p_Usa1p_Der1p (PAS_chr1-1_0237_ERADL_sec_Ubc6p_Ubc7p_Yos9p_Hrd1p_Hrd3p_Der1p_Usa1p_complex)
   PAS_chr1-1_0237_misf_G4 → PAS_chr1-1_0237_misf_G5  (endoplasmic reticulum)

8407. PAS_chr1-1_0237_cycle_accumulation
   PAS_chr1-1_0237_misf → PAS_chr1-1_0237_misf2  (endoplasmic reticulum)

8408. PAS chr1-1 0237 cycle accumulation sec acc kar2p complex (PAS_chr1-1_0237_cycle_accumulation_sec_acc_Kar2p_complex)
   90 ATP + 90 H2O + PAS_chr1-1_0237_misf2 → 90 ADP + 90 Phosphate + 90 H+ + PAS_chr1-1_0237_misfolding_acc  (endoplasmic reticulum)

8409. PAS chr1-1 0237 ERAD sec Dsk2p Rad23p Uba1p complex (PAS_chr1-1_0237_ERAD7C_sec_Dsk2p_Rad23p_Uba1p_complex)
   PAS_chr1-1_0237_misf_G6 → PAS_chr1-1_0237_misfolding  (cytoplasm)

8410. PAS_chr1-1_0237_degradation_misfolding_c
   PAS_chr1-1_0237_misfolding → PAS_chr1-1_0237_subunit  (cytoplasm)

8411. r_PAS_chr1-1_0237_subunit_degradation
   457 H2O + 457 ATP + PAS_chr1-1_0237_subunit → 457 H+ + 457 Phosphate + 13 L-Glutamine + 36 L-Glutamate + 457 ADP + 5 L-Methionine + 30 L-Serine + 16 L-Alanine + 23 L-Aspartate + 21 Glycine + 16 L-Asparagine + 12 L-Arginine + 2 L-Tryptophan + 17 L-Phenylalanine + 25 L-Lysine + 5 L-Tyrosine + 16 L-Threonine + 5 L-Cysteine + 43 L-Leucine + 9 L-Histidine + 19 L-Valine + 14 L-Proline + 26 L-Isoleucine  (cytoplasm)

8412. PAS_chr1-1_0237_s_COPII_normal_ERGL1A_sec_Sec12p_Sar1p_Sec23p_Sec24p_Erv29p_Bet1p_Bos1p_complex Pre budding complex forming for soluble proteins (PAS_chr1-1_0237_COPII_normal_ERGL1A_sec_Sec12p_Sar1p_Sec23p_Sec24p_Erv29p_Bet1p_Bos1p_complex)
   H2O + GTP + PAS_chr1-1_0237 → Phosphate + H+ + GDP + PAS_chr1-1_0237_COP_coated  (endoplasmic reticulum)

8413. PAS_chr1-1_0237_s_COPII_normal_ERGL1A_sec_Sec12p_Sar1p_Shl23p_Lst1p_Erv29p_Bet1p_Bos1p_complex Pre budding complex forming for soluble proteins (PAS_chr1-1_0237_COPII_normal_ERGL1A_sec_Sec12p_Sar1p_Shl23p_Lst1p_Erv29p_Bet1p_Bos1p_complex)
   H2O + GTP + PAS_chr1-1_0237 → Phosphate + H+ + GDP + PAS_chr1-1_0237_COP_coated  (endoplasmic reticulum)

8414. PAS_chr1-1_0237 Mature (PAS_chr1-1_0237_Mature)
   PAS_chr1-1_0237 → PAS_chr1-1_0237_mature  (Golgi)

8415. PAS_chr1-1_0237_mature_GLER3_final demand (PAS_chr1-1_0237_GLER3_Final_demand)
   PAS_chr1-1_0237_mature → PAS_chr1-1_0237_folding  (endoplasmic reticulum)

8416. PAS chr1-1 0437 GPI G6 ERAD sec Dsk2p Rad23p Uba1p complex (PAS_chr1-1_0437_ERAD7C_sec_Dsk2p_Rad23p_Uba1p_complex)
   PAS_chr1-1_0437_GPI_G6_misf_G6 → PAS_chr1-1_0437_misfolding  (cytoplasm)

8417. PAS_chr1-1_0437_degradation_misfolding_c
   PAS_chr1-1_0437_misfolding → PAS_chr1-1_0437_subunit  (cytoplasm)

8418. r_PAS_chr1-1_0437_subunit_degradation
   293 H2O + 293 ATP + PAS_chr1-1_0437_subunit → 293 H+ + 293 Phosphate + 10 L-Glutamine + 11 L-Glutamate + 293 ADP + 4 L-Methionine + 19 L-Serine + 14 L-Alanine + 15 L-Aspartate + 11 Glycine + 12 L-Asparagine + 6 L-Arginine + 4 L-Tryptophan + 13 L-Phenylalanine + 14 L-Lysine + 9 L-Tyrosine + 14 L-Threonine + 4 L-Cysteine + 17 L-Leucine + 6 L-Histidine + 10 L-Valine + 17 L-Proline + 17 L-Isoleucine  (cytoplasm)

8419. PAS_chr1-1_0437_GPI_G6 Mature (PAS_chr1-1_0437_Mature)
   PAS_chr1-1_0437_GPI_G6 → PAS_chr1-1_0437_GPI_G6_mature  (Golgi)

8420. PAS_chr1-1_0491_degradation_misfolding_c
   PAS_chr1-1_0491_misfolding → PAS_chr1-1_0491_subunit  (cytoplasm)

8421. r_PAS_chr1-1_0491_subunit_degradation
   153 H2O + 153 ATP + PAS_chr1-1_0491_subunit → 153 H+ + 153 Phosphate + 4 L-Glutamine + 3 L-Glutamate + 153 ADP + 3 L-Methionine + 12 L-Serine + 5 L-Alanine + 3 L-Aspartate + 5 Glycine + 6 L-Asparagine + 2 L-Arginine + 2 L-Tryptophan + 12 L-Phenylalanine + 9 L-Lysine + 5 L-Tyrosine + 8 L-Threonine + 2 L-Cysteine + 11 L-Leucine + 4 L-Histidine + 6 L-Valine + 7 L-Proline + 10 L-Isoleucine  (cytoplasm)

8422. PAS chr1-1 0491 OG M1 GLOG Golgi O linked manosylation I sec KTR complex (PAS_chr1-1_0491_GLOG_Golgi_O_linked_manosylation_I_sec_KTR_complex)
   2 GDP-D-mannose + PAS_chr1-1_0491_OG_M1 → 2 GDP + PAS_chr1-1_0491_OG_M1_GOG_G1  (Golgi)

8423. PAS_chr1-1_0491_OG_M1_GOG_G1 Mature (PAS_chr1-1_0491_Mature)
   PAS_chr1-1_0491_OG_M1_GOG_G1 → PAS_chr1-1_0491_OG_M1_GOG_G1_mature  (Golgi)

8424. PAS chr1-3 0080 ERAD misfold sec Kar2p complex (PAS_chr1-3_0080_misfold_ERAD_sec_Kar2p_complex)
   5 ATP + 5 H2O + PAS_chr1-3_0080 → 5 ADP + 5 Phosphate + 5 H+ + PAS_chr1-3_0080_misf  (endoplasmic reticulum)

8425. PAS_chr1-3_0080_ERAD2B
   PAS_chr1-3_0080_misf → PAS_chr1-3_0080_misf_G1  (endoplasmic reticulum)

8426. PAS_chr1-3_0080_ER no real function3 (PAS_chr1-3_0080_ERAD3B)
   PAS_chr1-3_0080_misf_G1 → PAS_chr1-3_0080_misf_G2  (endoplasmic reticulum)

8427. PAS_chr1-3_0080_ER no real function4 (PAS_chr1-3_0080_ERAD4B)
   PAS_chr1-3_0080_misf_G2 → PAS_chr1-3_0080_misf_G3  (endoplasmic reticulum)

8428. PAS chr1-3 0080 GPImisfoldII (PAS_chr1-3_0080_ERAD5B)
   PAS_chr1-3_0080_misf_G3 → PAS_chr1-3_0080_misf_G4  (endoplasmic reticulum)

8429. PAS_chr1-3_0080_Survaliancecplx formation of misfoled protein_Yos9p_Hrd3p_Hrd1p_Usa1p_Der1p (PAS_chr1-3_0080_ERADL_sec_Ubc6p_Ubc7p_Yos9p_Hrd1p_Hrd3p_Der1p_Usa1p_complex)
   PAS_chr1-3_0080_misf_G4 → PAS_chr1-3_0080_misf_G5  (endoplasmic reticulum)

8430. PAS_chr1-3_0080_cycle_accumulation
   PAS_chr1-3_0080_misf → PAS_chr1-3_0080_misf2  (endoplasmic reticulum)

8431. PAS chr1-3 0080 cycle accumulation sec acc kar2p complex (PAS_chr1-3_0080_cycle_accumulation_sec_acc_Kar2p_complex)
   50 ATP + 50 H2O + PAS_chr1-3_0080_misf2 → 50 ADP + 50 Phosphate + 50 H+ + PAS_chr1-3_0080_misfolding_acc  (endoplasmic reticulum)

8432. PAS chr1-3 0080 ERAD sec Dsk2p Rad23p Uba1p complex (PAS_chr1-3_0080_ERAD7C_sec_Dsk2p_Rad23p_Uba1p_complex)
   PAS_chr1-3_0080_misf_G6 → PAS_chr1-3_0080_misfolding  (cytoplasm)

8433. PAS_chr1-3_0080_degradation_misfolding_c
   PAS_chr1-3_0080_misfolding → PAS_chr1-3_0080_subunit  (cytoplasm)

8434. r_PAS_chr1-3_0080_subunit_degradation
   247 H2O + 247 ATP + PAS_chr1-3_0080_subunit → 247 H+ + 247 Phosphate + 5 L-Glutamine + 16 L-Glutamate + 247 ADP + 5 L-Methionine + 9 L-Serine + 8 L-Alanine + 14 L-Aspartate + 11 Glycine + 15 L-Asparagine + 6 L-Arginine + L-Tryptophan + 10 L-Phenylalanine + 18 L-Lysine + 7 L-Tyrosine + 9 L-Threonine + 2 L-Cysteine + 21 L-Leucine + 15 L-Valine + 6 L-Proline + 13 L-Isoleucine  (cytoplasm)

8435. PAS_chr1-3_0080_s_COPII_normal_ERGL1A_sec_Sec12p_Sar1p_Sec23p_Sec24p_Erv29p_Bet1p_Bos1p_complex Pre budding complex forming for soluble proteins (PAS_chr1-3_0080_COPII_normal_ERGL1A_sec_Sec12p_Sar1p_Sec23p_Sec24p_Erv29p_Bet1p_Bos1p_complex)
   H2O + GTP + PAS_chr1-3_0080 → Phosphate + H+ + GDP + PAS_chr1-3_0080_COP_coated  (endoplasmic reticulum)

8436. PAS_chr1-3_0080_s_COPII_normal_ERGL1A_sec_Sec12p_Sar1p_Shl23p_Lst1p_Erv29p_Bet1p_Bos1p_complex Pre budding complex forming for soluble proteins (PAS_chr1-3_0080_COPII_normal_ERGL1A_sec_Sec12p_Sar1p_Shl23p_Lst1p_Erv29p_Bet1p_Bos1p_complex)
   H2O + GTP + PAS_chr1-3_0080 → Phosphate + H+ + GDP + PAS_chr1-3_0080_COP_coated  (endoplasmic reticulum)

8437. PAS_chr1-3_0080 Mature (PAS_chr1-3_0080_Mature)
   PAS_chr1-3_0080 → PAS_chr1-3_0080_mature  (Golgi)

8438. PAS chr1-3 0080 mature transportFromGolgiToOthercompartment (PAS_chr1-3_0080_transportFromGolgiToOthercompartment)
   PAS_chr1-3_0080_mature → PAS_chr1-3_0080_folding  (Golgi)

8439. PAS_chr1-3_0091_degradation_misfolding_c
   PAS_chr1-3_0091_misfolding → PAS_chr1-3_0091_subunit  (cytoplasm)

8440. r_PAS_chr1-3_0091_subunit_degradation
   310 H2O + 310 ATP + PAS_chr1-3_0091_subunit → 310 H+ + 310 Phosphate + 9 L-Glutamine + 17 L-Glutamate + 310 ADP + 6 L-Methionine + 20 L-Serine + 13 L-Alanine + 12 L-Aspartate + 13 Glycine + 20 L-Asparagine + 14 L-Arginine + 2 L-Tryptophan + 14 L-Phenylalanine + 10 L-Lysine + 8 L-Tyrosine + 14 L-Threonine + 3 L-Cysteine + 21 L-Leucine + 5 L-Histidine + 13 L-Valine + 8 L-Proline + 18 L-Isoleucine  (cytoplasm)

8441. PAS chr1-3 0091 M8 GLNG Golgi N linked glycosylation I sec Och1p complex (PAS_chr1-3_0091_GLNG_Golgi_N_linked_glycosylation_I_sec_Och1p_complex)
   2 GDP-D-mannose + PAS_chr1-3_0091_M8 → 2 GDP + PAS_chr1-3_0091_M8_GNG_G1  (Golgi)

8442. PAS chr1-3 0091 M8 GLNG Golgi N linked glycosylation II sec MPOLI complex (PAS_chr1-3_0091_GLNG_Golgi_N_linked_glycosylation_II_sec_MPOLI_complex)
   3.6 GDP-D-mannose + PAS_chr1-3_0091_M8_GNG_G1 → 3.6 GDP + PAS_chr1-3_0091_M8_GNG_G2  (Golgi)

8443. PAS chr1-3 0091 M8 GLNG Golgi N linked glycosylation III sec MPoLII complex (PAS_chr1-3_0091_GLNG_Golgi_N_linked_glycosylation_III_sec_MPoLII_complex)
   12 GDP-D-mannose + PAS_chr1-3_0091_M8_GNG_G2 → 12 GDP + PAS_chr1-3_0091_M8_GNG_G3  (Golgi)

8444. PAS chr1-3 0091 M8 GLNG Golgi N linked glycosylation II sec Mnn2pA complex (PAS_chr1-3_0091_GLNG_Golgi_N_linked_glycosylation_II_sec_Mnn2pA_complex)
   0.4 GDP-D-mannose + PAS_chr1-3_0091_M8_GNG_G3 → 0.4 GDP + PAS_chr1-3_0091_M8_GNG_G4  (Golgi)

8445. PAS_chr1-3_0091_M8_GNG_G4 Mature (PAS_chr1-3_0091_Mature)
   PAS_chr1-3_0091_M8_GNG_G4 → PAS_chr1-3_0091_M8_GNG_G4_mature  (Golgi)

8446. PAS chr1-3 0091 M8 GLNG Golgi N linked glycosylation II sec Mnn2pB complex (PAS_chr1-3_0091_GLNG_Golgi_N_linked_glycosylation_II_sec_Mnn2pB_complex)
   0.4 GDP-D-mannose + PAS_chr1-3_0091_M8_GNG_G3 → 0.4 GDP + PAS_chr1-3_0091_M8_GNG_G4  (Golgi)

8447. PAS chr1-3 0091 M8 GLNG Golgi N linked glycosylation II sec Mnn2pC complex (PAS_chr1-3_0091_GLNG_Golgi_N_linked_glycosylation_II_sec_Mnn2pC_complex)
   0.4 GDP-D-mannose + PAS_chr1-3_0091_M8_GNG_G3 → 0.4 GDP + PAS_chr1-3_0091_M8_GNG_G4  (Golgi)

8448. PAS_chr1-3_0091_M8_GNG_G4_mature_GLER3_final demand (PAS_chr1-3_0091_GLER3_Final_demand)
   PAS_chr1-3_0091_mature → PAS_chr1-3_0091_folding  (endoplasmic reticulum)

8449. PAS_chr1-3_0161_degradation_misfolding_c
   PAS_chr1-3_0161_misfolding → PAS_chr1-3_0161_subunit  (cytoplasm)

8450. r_PAS_chr1-3_0161_subunit_degradation
   171 H2O + 171 ATP + PAS_chr1-3_0161_subunit → 171 H+ + 171 Phosphate + 5 L-Glutamine + 6 L-Glutamate + 171 ADP + 9 L-Methionine + 19 L-Serine + 4 L-Alanine + 8 L-Aspartate + 3 Glycine + 8 L-Asparagine + 8 L-Arginine + 5 L-Tryptophan + 8 L-Phenylalanine + 11 L-Lysine + 3 L-Tyrosine + 7 L-Threonine + 18 L-Leucine + 2 L-Histidine + 4 L-Valine + 2 L-Proline + 3 L-Isoleucine  (cytoplasm)

8451. PAS chr1-3 0161 GPI G6 M8 GLNG Golgi N linked glycosylation I sec Och1p complex (PAS_chr1-3_0161_GLNG_Golgi_N_linked_glycosylation_I_sec_Och1p_complex)
   GDP-D-mannose + PAS_chr1-3_0161_GPI_G6_M8 → GDP + PAS_chr1-3_0161_GPI_G6_M8_GNG_G1  (Golgi)

8452. PAS chr1-3 0161 GPI G6 M8 GLNG Golgi N linked glycosylation II sec MPOLI complex (PAS_chr1-3_0161_GLNG_Golgi_N_linked_glycosylation_II_sec_MPOLI_complex)
   1.8 GDP-D-mannose + PAS_chr1-3_0161_GPI_G6_M8_GNG_G1 → 1.8 GDP + PAS_chr1-3_0161_GPI_G6_M8_GNG_G2  (Golgi)

8453. PAS chr1-3 0161 GPI G6 M8 GLNG Golgi N linked glycosylation III sec MPoLII complex (PAS_chr1-3_0161_GLNG_Golgi_N_linked_glycosylation_III_sec_MPoLII_complex)
   6 GDP-D-mannose + PAS_chr1-3_0161_GPI_G6_M8_GNG_G2 → 6 GDP + PAS_chr1-3_0161_GPI_G6_M8_GNG_G3  (Golgi)

8454. PAS chr1-3 0161 GPI G6 M8 GLNG Golgi N linked glycosylation II sec Mnn2pA complex (PAS_chr1-3_0161_GLNG_Golgi_N_linked_glycosylation_II_sec_Mnn2pA_complex)
   0.2 GDP-D-mannose + PAS_chr1-3_0161_GPI_G6_M8_GNG_G3 → 0.2 GDP + PAS_chr1-3_0161_GPI_G6_M8_GNG_G4  (Golgi)

8455. PAS_chr1-3_0161_GPI_G6_M8_GNG_G4 Mature (PAS_chr1-3_0161_Mature)
   PAS_chr1-3_0161_GPI_G6_M8_GNG_G4 → PAS_chr1-3_0161_GPI_G6_M8_GNG_G4_mature  (Golgi)

8456. PAS chr1-3 0161 GPI G6 M8 GLNG Golgi N linked glycosylation II sec Mnn2pB complex (PAS_chr1-3_0161_GLNG_Golgi_N_linked_glycosylation_II_sec_Mnn2pB_complex)
   0.2 GDP-D-mannose + PAS_chr1-3_0161_GPI_G6_M8_GNG_G3 → 0.2 GDP + PAS_chr1-3_0161_GPI_G6_M8_GNG_G4  (Golgi)

8457. PAS chr1-3 0161 GPI G6 M8 GLNG Golgi N linked glycosylation II sec Mnn2pC complex (PAS_chr1-3_0161_GLNG_Golgi_N_linked_glycosylation_II_sec_Mnn2pC_complex)
   0.2 GDP-D-mannose + PAS_chr1-3_0161_GPI_G6_M8_GNG_G3 → 0.2 GDP + PAS_chr1-3_0161_GPI_G6_M8_GNG_G4  (Golgi)

8458. PAS_chr1-3_0202_degradation_misfolding_c
   PAS_chr1-3_0202_misfolding → PAS_chr1-3_0202_subunit  (cytoplasm)

8459. r_PAS_chr1-3_0202_subunit_degradation
   594 H2O + 594 ATP + PAS_chr1-3_0202_subunit → 594 H+ + 594 Phosphate + 22 L-Glutamine + 17 L-Glutamate + 594 ADP + 16 L-Methionine + 34 L-Serine + 31 L-Alanine + 14 L-Aspartate + 41 Glycine + 10 L-Asparagine + 14 L-Arginine + 5 L-Tryptophan + 30 L-Phenylalanine + 22 L-Lysine + 17 L-Tyrosine + 31 L-Threonine + 3 L-Cysteine + 57 L-Leucine + 3 L-Histidine + 36 L-Valine + 21 L-Proline + 34 L-Isoleucine  (cytoplasm)

8460. PAS chr1-3 0202 OG M1 GLOG Golgi O linked manosylation I sec KTR complex (PAS_chr1-3_0202_GLOG_Golgi_O_linked_manosylation_I_sec_KTR_complex)
   2 GDP-D-mannose + PAS_chr1-3_0202_OG_M1 → 2 GDP + PAS_chr1-3_0202_OG_M1_GOG_G1  (Golgi)

8461. PAS_chr1-3_0202_OG_M1_GOG_G1 Mature (PAS_chr1-3_0202_Mature)
   PAS_chr1-3_0202_OG_M1_GOG_G1 → PAS_chr1-3_0202_OG_M1_GOG_G1_mature  (Golgi)

8462. PAS chr1-3 0209 GPI G6 ERAD sec Dsk2p Rad23p Uba1p complex (PAS_chr1-3_0209_ERAD7C_sec_Dsk2p_Rad23p_Uba1p_complex)
   PAS_chr1-3_0209_GPI_G6_misf_G6 → PAS_chr1-3_0209_misfolding  (cytoplasm)

8463. PAS_chr1-3_0209_degradation_misfolding_c
   PAS_chr1-3_0209_misfolding → PAS_chr1-3_0209_subunit  (cytoplasm)

8464. r_PAS_chr1-3_0209_subunit_degradation
   351 H2O + 351 ATP + PAS_chr1-3_0209_subunit → 351 H+ + 351 Phosphate + 28 L-Glutamine + 26 L-Glutamate + 351 ADP + 7 L-Methionine + 13 L-Serine + 16 L-Alanine + 18 L-Aspartate + 9 Glycine + 22 L-Asparagine + 9 L-Arginine + 2 L-Tryptophan + 13 L-Phenylalanine + 17 L-Lysine + 10 L-Tyrosine + 5 L-Threonine + L-Cysteine + 35 L-Leucine + L-Histidine + 12 L-Valine + 3 L-Proline + 24 L-Isoleucine  (cytoplasm)

8465. PAS_chr1-3_0209_GPI_G6 Mature (PAS_chr1-3_0209_Mature)
   PAS_chr1-3_0209_GPI_G6 → PAS_chr1-3_0209_GPI_G6_mature  (Golgi)

8466. PAS_chr1-3_0236_degradation_misfolding_c
   PAS_chr1-3_0236_misfolding → PAS_chr1-3_0236_subunit  (cytoplasm)

8467. r_PAS_chr1-3_0236_subunit_degradation
   218 H2O + 218 ATP + PAS_chr1-3_0236_subunit → 218 H+ + 218 Phosphate + 10 L-Glutamine + 7 L-Glutamate + 218 ADP + 5 L-Methionine + 9 L-Serine + 8 L-Alanine + 9 L-Aspartate + 5 Glycine + 2 L-Asparagine + 7 L-Arginine + 4 L-Tryptophan + 16 L-Phenylalanine + 10 L-Lysine + 10 L-Tyrosine + 4 L-Threonine + 3 L-Cysteine + 25 L-Leucine + 4 L-Histidine + 10 L-Valine + 9 L-Proline + 12 L-Isoleucine  (cytoplasm)

8468. PAS chr1-3 0236 M8 GLNG Golgi N linked glycosylation I sec Och1p complex (PAS_chr1-3_0236_GLNG_Golgi_N_linked_glycosylation_I_sec_Och1p_complex)
   GDP-D-mannose + PAS_chr1-3_0236_M8 → GDP + PAS_chr1-3_0236_M8_GNG_G1  (Golgi)

8469. PAS chr1-3 0236 M8 GLNG Golgi N linked glycosylation II sec MPOLI complex (PAS_chr1-3_0236_GLNG_Golgi_N_linked_glycosylation_II_sec_MPOLI_complex)
   1.8 GDP-D-mannose + PAS_chr1-3_0236_M8_GNG_G1 → 1.8 GDP + PAS_chr1-3_0236_M8_GNG_G2  (Golgi)

8470. PAS chr1-3 0236 M8 GLNG Golgi N linked glycosylation III sec MPoLII complex (PAS_chr1-3_0236_GLNG_Golgi_N_linked_glycosylation_III_sec_MPoLII_complex)
   6 GDP-D-mannose + PAS_chr1-3_0236_M8_GNG_G2 → 6 GDP + PAS_chr1-3_0236_M8_GNG_G3  (Golgi)

8471. PAS chr1-3 0236 M8 GLNG Golgi N linked glycosylation II sec Mnn2pA complex (PAS_chr1-3_0236_GLNG_Golgi_N_linked_glycosylation_II_sec_Mnn2pA_complex)
   0.2 GDP-D-mannose + PAS_chr1-3_0236_M8_GNG_G3 → 0.2 GDP + PAS_chr1-3_0236_M8_GNG_G4  (Golgi)

8472. PAS_chr1-3_0236_M8_GNG_G4 Mature (PAS_chr1-3_0236_Mature)
   PAS_chr1-3_0236_M8_GNG_G4 → PAS_chr1-3_0236_M8_GNG_G4_mature  (Golgi)

8473. PAS chr1-3 0236 M8 GLNG Golgi N linked glycosylation II sec Mnn2pB complex (PAS_chr1-3_0236_GLNG_Golgi_N_linked_glycosylation_II_sec_Mnn2pB_complex)
   0.2 GDP-D-mannose + PAS_chr1-3_0236_M8_GNG_G3 → 0.2 GDP + PAS_chr1-3_0236_M8_GNG_G4  (Golgi)

8474. PAS chr1-3 0236 M8 GLNG Golgi N linked glycosylation II sec Mnn2pC complex (PAS_chr1-3_0236_GLNG_Golgi_N_linked_glycosylation_II_sec_Mnn2pC_complex)
   0.2 GDP-D-mannose + PAS_chr1-3_0236_M8_GNG_G3 → 0.2 GDP + PAS_chr1-3_0236_M8_GNG_G4  (Golgi)

8475. PAS_chr1-4_0037_degradation_misfolding_c
   PAS_chr1-4_0037_misfolding → PAS_chr1-4_0037_subunit  (cytoplasm)

8476. r_PAS_chr1-4_0037_subunit_degradation
   860 H2O + 860 ATP + PAS_chr1-4_0037_subunit → 860 H+ + 860 Phosphate + 20 L-Glutamine + 60 L-Glutamate + 860 ADP + 10 L-Methionine + 40 L-Serine + 39 L-Alanine + 43 L-Aspartate + 45 Glycine + 36 L-Asparagine + 21 L-Arginine + 4 L-Tryptophan + 33 L-Phenylalanine + 61 L-Lysine + 33 L-Tyrosine + 31 L-Threonine + 6 L-Cysteine + 59 L-Leucine + 12 L-Histidine + 30 L-Valine + 37 L-Proline + 43 L-Isoleucine  (cytoplasm)

8477. PAS chr1-4 0037 M8 GLNG Golgi N linked glycosylation I sec Och1p complex (PAS_chr1-4_0037_GLNG_Golgi_N_linked_glycosylation_I_sec_Och1p_complex)
   GDP-D-mannose + PAS_chr1-4_0037_M8 → GDP + PAS_chr1-4_0037_M8_GNG_G1  (Golgi)

8478. PAS chr1-4 0037 M8 GLNG Golgi N linked glycosylation II sec MPOLI complex (PAS_chr1-4_0037_GLNG_Golgi_N_linked_glycosylation_II_sec_MPOLI_complex)
   1.8 GDP-D-mannose + PAS_chr1-4_0037_M8_GNG_G1 → 1.8 GDP + PAS_chr1-4_0037_M8_GNG_G2  (Golgi)

8479. PAS chr1-4 0037 M8 GLNG Golgi N linked glycosylation III sec MPoLII complex (PAS_chr1-4_0037_GLNG_Golgi_N_linked_glycosylation_III_sec_MPoLII_complex)
   6 GDP-D-mannose + PAS_chr1-4_0037_M8_GNG_G2 → 6 GDP + PAS_chr1-4_0037_M8_GNG_G3  (Golgi)

8480. PAS chr1-4 0037 M8 GLNG Golgi N linked glycosylation II sec Mnn2pA complex (PAS_chr1-4_0037_GLNG_Golgi_N_linked_glycosylation_II_sec_Mnn2pA_complex)
   0.2 GDP-D-mannose + PAS_chr1-4_0037_M8_GNG_G3 → 0.2 GDP + PAS_chr1-4_0037_M8_GNG_G4  (Golgi)

8481. PAS_chr1-4_0037_M8_GNG_G4 Mature (PAS_chr1-4_0037_Mature)
   PAS_chr1-4_0037_M8_GNG_G4 → PAS_chr1-4_0037_M8_GNG_G4_mature  (Golgi)

8482. PAS chr1-4 0037 M8 GLNG Golgi N linked glycosylation II sec Mnn2pB complex (PAS_chr1-4_0037_GLNG_Golgi_N_linked_glycosylation_II_sec_Mnn2pB_complex)
   0.2 GDP-D-mannose + PAS_chr1-4_0037_M8_GNG_G3 → 0.2 GDP + PAS_chr1-4_0037_M8_GNG_G4  (Golgi)

8483. PAS chr1-4 0037 M8 GLNG Golgi N linked glycosylation II sec Mnn2pC complex (PAS_chr1-4_0037_GLNG_Golgi_N_linked_glycosylation_II_sec_Mnn2pC_complex)
   0.2 GDP-D-mannose + PAS_chr1-4_0037_M8_GNG_G3 → 0.2 GDP + PAS_chr1-4_0037_M8_GNG_G4  (Golgi)

8484. PAS_chr1-4_0091 folding into m (PAS_chr1-4_0091_folding_m)
   PAS_chr1-4_0091_peptide → PAS_chr1-4_0091_folding  (mitochondrion)

8485. PAS_chr1-4_0091 Misfolding (PAS_chr1-4_0091_misfold_m)
   PAS_chr1-4_0091_folding → PAS_chr1-4_0091_misfolding  (mitochondrion)

8486. PAS_chr1-4_0091 Misfolding (PAS_chr1-4_0091_degradation_misfolding_m)
   PAS_chr1-4_0091_misfolding → PAS_chr1-4_0091_subunit  (mitochondrion)

8487. PAS_chr1-4_0629_degradation_misfolding_c
   PAS_chr1-4_0629_misfolding → PAS_chr1-4_0629_subunit  (cytoplasm)

8488. r_PAS_chr1-4_0629_subunit_degradation
   595 H2O + 595 ATP + PAS_chr1-4_0629_subunit → 595 H+ + 595 Phosphate + 14 L-Glutamine + 14 L-Glutamate + 595 ADP + 2 L-Methionine + 44 L-Serine + 31 L-Alanine + 12 L-Aspartate + 34 Glycine + 25 L-Asparagine + 9 L-Arginine + 6 L-Tryptophan + 39 L-Phenylalanine + 19 L-Lysine + 19 L-Tyrosine + 25 L-Threonine + 3 L-Cysteine + 68 L-Leucine + L-Histidine + 42 L-Valine + 19 L-Proline + 33 L-Isoleucine  (cytoplasm)

8489. PAS chr1-4 0629 OG M1 M8 GLNG Golgi N linked glycosylation I sec Och1p complex (PAS_chr1-4_0629_GLNG_Golgi_N_linked_glycosylation_I_sec_Och1p_complex)
   2 GDP-D-mannose + PAS_chr1-4_0629_OG_M1_M8 → 2 GDP + PAS_chr1-4_0629_OG_M1_M8_GNG_G1  (Golgi)

8490. PAS chr1-4 0629 OG M1 M8 GLNG Golgi N linked glycosylation II sec MPOLI complex (PAS_chr1-4_0629_GLNG_Golgi_N_linked_glycosylation_II_sec_MPOLI_complex)
   3.6 GDP-D-mannose + PAS_chr1-4_0629_OG_M1_M8_GNG_G1 → 3.6 GDP + PAS_chr1-4_0629_OG_M1_M8_GNG_G2  (Golgi)

8491. PAS chr1-4 0629 OG M1 M8 GLNG Golgi N linked glycosylation III sec MPoLII complex (PAS_chr1-4_0629_GLNG_Golgi_N_linked_glycosylation_III_sec_MPoLII_complex)
   12 GDP-D-mannose + PAS_chr1-4_0629_OG_M1_M8_GNG_G2 → 12 GDP + PAS_chr1-4_0629_OG_M1_M8_GNG_G3  (Golgi)

8492. PAS chr1-4 0629 OG M1 M8 GLNG Golgi N linked glycosylation II sec Mnn2pA complex (PAS_chr1-4_0629_GLNG_Golgi_N_linked_glycosylation_II_sec_Mnn2pA_complex)
   0.4 GDP-D-mannose + PAS_chr1-4_0629_OG_M1_M8_GNG_G3 → 0.4 GDP + PAS_chr1-4_0629_OG_M1_M8_GNG_G4  (Golgi)

8493. PAS chr1-4 0629 OG M1 M8 GNG G4 GLOG Golgi O linked manosylation I sec KTR complex (PAS_chr1-4_0629_GLOG_Golgi_O_linked_manosylation_I_sec_KTR_complex)
   2 GDP-D-mannose + PAS_chr1-4_0629_OG_M1_M8_GNG_G4 → 2 GDP + PAS_chr1-4_0629_OG_M1_M8_GNG_G4_GOG_G1  (Golgi)

8494. PAS_chr1-4_0629_OG_M1_M8_GNG_G4_GOG_G1 Mature (PAS_chr1-4_0629_Mature)
   PAS_chr1-4_0629_OG_M1_M8_GNG_G4_GOG_G1 → PAS_chr1-4_0629_OG_M1_M8_GNG_G4_GOG_G1_mature  (Golgi)

8495. PAS chr1-4 0629 OG M1 M8 GLNG Golgi N linked glycosylation II sec Mnn2pB complex (PAS_chr1-4_0629_GLNG_Golgi_N_linked_glycosylation_II_sec_Mnn2pB_complex)
   0.4 GDP-D-mannose + PAS_chr1-4_0629_OG_M1_M8_GNG_G3 → 0.4 GDP + PAS_chr1-4_0629_OG_M1_M8_GNG_G4  (Golgi)

8496. PAS chr1-4 0629 OG M1 M8 GLNG Golgi N linked glycosylation II sec Mnn2pC complex (PAS_chr1-4_0629_GLNG_Golgi_N_linked_glycosylation_II_sec_Mnn2pC_complex)
   0.4 GDP-D-mannose + PAS_chr1-4_0629_OG_M1_M8_GNG_G3 → 0.4 GDP + PAS_chr1-4_0629_OG_M1_M8_GNG_G4  (Golgi)

8497. PAS_chr2-1_0039 folding into v (PAS_chr2-1_0039_folding_v)
   PAS_chr2-1_0039_peptide → PAS_chr2-1_0039_folding  (vacuole)